E. coli iJR904 (bioasp/meneco-pp): Glycine and Serine Metabolism
Organism: an organism or community that the file does not name
4 reactions.
The model file names no subsystems; reactions are grouped by the subsystem or pathway that their identifiers have in BiGG, VMH, KEGG or MetaCyc, so a group may be only a fragment of its pathway.

reaction | equation | compartment | EC | gene rule | PMID
Phosphoserine transaminase | 3-Phosphohydroxypyruvate + glu-L -> 2-Oxoglutarate + pser-L | cytosol | 2.6.1.52 | - | -
D-serine deaminase | ser-D -> Pyruvate + Ammonium | cytosol | 4.3.1.18 | - | -
L-serine deaminase | ser-L -> Pyruvate + Ammonium | cytosol | 4.3.1.15, 4.3.1.17, 4.3.1.19 | - | -
L-threonine dehydrogenase | NAD+ + thr-L -> L-2-Amino-3-oxobutanoate + H+ + NADH | cytosol | 1.1.1.103 | - | -